Pentose phosphate pathway in Yersinia pseudotuberculosis serotype I (strain IP32953)
Subsystem of Path2Models BMID000000141661, a genome-scale metabolic model of Yersinia pseudotuberculosis serotype I (strain IP32953). It holds 27 reactions and 33 genes.
The model assigns no subsystems; reactions are grouped by the KEGG pathway of their KEGG reaction, so a group may be only a fragment of its pathway. Arrows are two-way because the pipeline did not curate directions.

- D-fructofuranose 1,6-bisphosphate(4-) <=> D-glyceraldehyde 3-phosphate + glycerone phosphate in the intracellular. D-fructose-1,6-bisphosphate D-glyceraldehyde-3-phosphate-lyase (glycerone-phosphate-forming) (EC 4.1.2.13), encoded by YPTB3195 or YPTB3803. KEGG R01068, R01070.
- pyruvate + D-glyceraldehyde 3-phosphate <=> 2-dehydro-3-deoxy-6-phosphonato-D-gluconate(3-) in the intracellular. 2-dehydro-3-deoxy-D-gluconate-6-phosphate D-glyceraldehyde-3-phosphate-lyase (EC 4.1.2.-, 4.1.2.14), encoded by YPTB2050. KEGG R05605.
- H(+) + 2-dehydro-3-deoxy-6-phosphonato-D-gluconate(3-) + ADP <=> ATP + 2-dehydro-3-deoxy-D-gluconate in the intracellular. ATP:2-dehydro-3-deoxy-D-gluconate 6-phosphotransferase (EC 2.7.1.45), encoded by YPTB3830. KEGG R01541.
- H2O + 2-dehydro-3-deoxy-6-phosphonato-D-gluconate(3-) <=> 6-phosphonatooxy-D-gluconate in the intracellular. 6-Phospho-D-gluconate hydro-lyase(2-dehydro-3-deoxy-6-phospho-D-gluconate-forming) (EC 4.2.1.12), encoded by YPTB2565. KEGG R02036.
- CO(2) + D-ribulose 5-phosphate(2-) + NADPH <=> 6-phosphonatooxy-D-gluconate + NADP(+) in the intracellular. 6-phospho-D-gluconate:NADP+ 2-oxidoreductase (decarboxylating) (EC 1.1.1.-, 1.1.1.44), encoded by YPTB1553. KEGG R01528.
- H2O + 6-O-phosphono-D-glucono-1,5-lactone <=> H(+) + 6-phosphonatooxy-D-gluconate in the intracellular. 6-Phospho-D-glucono-1,5-lactone lactonohydrolase (EC 3.1.1.31), encoded by YPTB1180. KEGG R02035.
- H(+) + 6-phosphonatooxy-D-gluconate + ADP <=> ATP + D-gluconate in the intracellular. ATP:D-Gluconate 6-phosphotransferase (EC 2.7.1.12), encoded by YPTB2572 or YPTB3796. KEGG R01737.
- H(+) + 2-dehydro-D-gluconate + NADPH <=> D-gluconate + NADP(+) in the intracellular. D-gluconate:NADP+ 2-oxidoreductase (EC 1.1.1.215), encoded by YPTB3910. KEGG R01739.
- H(+) + D-gluconate + FAD <=> H(+) + FADH2 + 2-dehydro-D-gluconate in the intracellular. D-Gluconate:(acceptor) 2-oxidoreductase (EC 1.1.99.3), encoded by YPTB3910. KEGG R01741.
- H(+) + 6-O-phosphono-D-glucono-1,5-lactone + NADPH <=> NADP(+) + beta-D-glucose 6-phosphate(2-) in the intracellular. D-glucose-6-phosphate:NADP+ 1-oxidoreductase (EC 1.1.1.49), encoded by YPTB2049. KEGG R00835, R02736.
- alpha-D-glucose 6-phosphate(2-) <=> beta-D-glucose 6-phosphate(2-) in the intracellular. alpha-D-Glucose 6-phosphate ketol-isomerase (EC 5.1.3.15, 5.3.1.9), encoded by YPTB3649 or YPTB2082. KEGG R02739.
- D-glyceraldehyde 3-phosphate + acetaldehyde <=> 2-deoxy-D-ribofuranose 5-phosphate(2-) in the intracellular. 2-deoxy-D-ribose-5-phosphate acetaldehyde-lyase (D-glyceraldehyde-3-phosphate-forming) (EC 4.1.2.4), encoded by YPTB0581 or YPTB1354 or YPTB3607. KEGG R01066.
- H(+) + 2-deoxy-D-ribofuranose 5-phosphate(2-) + ADP <=> ATP + Deoxyribose in the intracellular. R02750 (EC 2.7.1.15), encoded by YPTB0008 or YPTB3608. KEGG R02750.
- 2-deoxy-alpha-D-ribose 1-phosphate(2-) <=> 2-deoxy-D-ribofuranose 5-phosphate(2-) in the intracellular. 2-deoxy-D-ribose 1-phosphate 1,5-phosphomutase (EC 5.4.2.7), encoded by YPTB0583. KEGG R02749.
- sedoheptulose 7-phosphate(2-) + D-glyceraldehyde 3-phosphate <=> D-xylulose 5-phosphate(2-) + D-ribose 5-phosphate in the intracellular. Sedoheptulose-7-phosphate:D-glyceraldehyde-3-phosphate glycolaldehyde transferase (EC 2.2.1.1), encoded by YPTB0816 or YPTB0817 or YPTB3198. KEGG R01641.
- H(+) + AMP + 5-phosphoribosyl diphosphate <=> ATP + D-ribose 5-phosphate in the intracellular. ATP:D-ribose-5-phosphate diphosphotransferase (EC 2.7.6.1), encoded by YPTB2001. KEGG R01049.
- alpha-D-ribose 1-phosphate(2-) <=> D-ribose 5-phosphate in the intracellular. D-Ribose 1,5-phosphomutase (EC 5.4.2.2, 5.4.2.7), encoded by YPTB0583 or YPTB2923. KEGG R01057.
- H(+) + ADP + D-ribose 5-phosphate <=> ATP + beta-D-ribose in the intracellular. ATP:D-ribose 5-phosphotransferase (EC 2.7.1.15), encoded by YPTB0008 or YPTB3608. KEGG R01051.
- D-ribulose 5-phosphate(2-) <=> D-ribose 5-phosphate in the intracellular. D-ribose-5-phosphate aldose-ketose-isomerase (EC 5.3.1.20, 5.3.1.6), encoded by YPTB0779 or YPTB1324 or YPTB3190. KEGG R01056.
- D-xylulose 5-phosphate(2-) <=> D-ribulose 5-phosphate(2-) in the intracellular. D-Ribulose-5-phosphate 3-epimerase (EC 5.1.3.1), encoded by YPTB3746. KEGG R01529.
- D-xylulose 5-phosphate(2-) + D-erythrose 4-phosphate(2-) <=> D-glyceraldehyde 3-phosphate + beta-D-fructofuranose 6-phosphate(2-) in the intracellular. D-Fructose 6-phosphate:D-glyceraldehyde-3-phosphate glycolaldehyde transferase (EC 2.2.1.1), encoded by YPTB0816 or YPTB0817 or YPTB3198. KEGG R01067, R01830.
- D-erythrose 4-phosphate(2-) + beta-D-fructofuranose 6-phosphate(2-) <=> sedoheptulose 7-phosphate(2-) + D-glyceraldehyde 3-phosphate in the intracellular. sedoheptulose-7-phosphate:D-glyceraldehyde-3-phosphate glyceronetransferase (EC 2.2.1.2), encoded by YPTB0606. KEGG R01827, R08575.
- H(+) + D-fructofuranose 1,6-bisphosphate(4-) + ADP <=> ATP + beta-D-fructofuranose 6-phosphate(2-) in the intracellular. ATP:D-fructose-6-phosphate 1-phosphotransferase (EC 2.7.1.11), encoded by YPTB0074 or YPTB0085 or YPTB0456. KEGG R00756, R04779.
- H2O + D-fructofuranose 1,6-bisphosphate(4-) <=> beta-D-fructofuranose 6-phosphate(2-) + phosphate in the intracellular. D-Fructose-1,6-bisphosphate 1-phosphohydrolase (EC 3.1.3.11), encoded by YPTB0085 or YPTB0456 or YPTB0074. KEGG R00762, R04780.
- beta-D-fructofuranose 6-phosphate(2-) <=> alpha-D-glucose 6-phosphate(2-) in the intracellular. alpha-D-Glucose 6-phosphate ketol-isomerase (EC 5.3.1.9), encoded by YPTB3649. KEGG R02740.
- H(+) + AMP + D-fructofuranose 1,6-bisphosphate(4-) <=> ADP + beta-D-fructofuranose 6-phosphate(2-) in the intracellular. ADP:D-fructose-6-phosphate 1-phosphotransferase (EC 2.7.1.146), encoded by YPTB0074 or YPTB0085 or YPTB0456. KEGG R05805, R09084.
- 5-phosphoribosyl diphosphate + ADP <=> ATP + alpha-D-ribose 1,5-bisphosphate in the intracellular. ATP:ribose-1,5-bisphosphate phosphotransferase (EC 2.7.4.23), encoded by YPTB0509. KEGG R06836.

Genes: YPTB3195, YPTB3803, YPTB0074, YPTB0085, YPTB0456, YPTB3649, YPTB2082, YPTB0509, YPTB2050, YPTB0008, YPTB3608, YPTB0583, YPTB0581, YPTB1354, YPTB3607, YPTB2001, YPTB2923, YPTB0816, YPTB0817, YPTB3198, YPTB0779, YPTB1324, YPTB3190, YPTB3746, YPTB1553, YPTB1180, YPTB2049, YPTB3830, YPTB2565, YPTB2572, YPTB3796, YPTB0606, YPTB3910